AGORA2 Escherichia coli KTE202: Unassigned
Organism: Escherichia coli KTE202
5 reactions and 8 genes.

- ATP + H+ + Propionate => Propinol adenylate + Diphosphate in the cytosol. Propanoate:CoA ligase (AMP-forming) irreversible, encoded by WP_001562445.1 or A15E_RS22980.
- Propinol adenylate + CoA <=> AMP + H+ + Propanoyl-CoA in the cytosol. Propinol Adenylate:Coa Ligase (AMP-Forming) Ec:6.2.1.17 Ec:6.2.1.1, encoded by A15E_RS22980 or WP_001562445.1.
- ATP + D-glycerate => 3-Phospho-D-glycerate + ADP + H+ in the cytosol. ATP:(R)-Glycerate 3-Phosphotransferase Ec:2.7.1.31, encoded by (WP_001586750.1 or A15E_RS18305) or (A15E_RS08325 or A15E_RS12205 or WP_001302086.1).
- Isocitrate + NADP+ <=> oxalatosuccinate(3-) + H+ + NADPH in the cytosol. Isocitrate:NADP+ Oxidoreductase (Decarboxylating) Ec:1.1.1.42, encoded by A15E_RS15100.
- oxalatosuccinate(3-) + H+ => 2-Oxoglutarate + CO2 in the cytosol. Oxalosuccinate:NADP+ Oxidoreductase (Decarboxylating) Ec:1.1.1.42, encoded by A15E_RS15100.